Calvin cycle/Pentose phosphate pathway in an organism or community that the file does not name
Subsystem of iDT1294 (zoey-rw/soil_microbe_GEMs), a genome-scale metabolic model of an organism or community that the file does not name. It holds 4 reactions and 6 genes.

1. Sedoheptulose-bisphosphatase, EC 3.1.3.11, 3.1.3.37
   Sedoheptulose 1,7-bisphosphate + H2O → Phosphate + Sedoheptulose 7-phosphate  (unknown)
   Genes: RPE_RS14755

2. Phosphoribulokinase, EC 2.7.1.19
   D-Ribulose 5-phosphate + ATP → ADP + H+ + D-Ribulose 1,5-bisphosphate  (unknown)
   Genes: RPE_RS13455

3. Ribulose-bisphosphate carboxylase
   0.99 H2O + D-Ribulose 1,5-bisphosphate + 0.99 CO2 + 0.01 O2 → 0.01 2-Phosphoglycolate + 2 H+ + 1.99 3-Phospho-D-glycerate  (unknown)
   Genes: (RPE_RS06855 and RPE_RS06860) or RPE_RS13470

4. Glyoxalase I; Ni-dependent, EC 4.4.1.5
   (R)-S-Lactoylglutathione ⇌ Methylglyoxal + Reduced glutathione  (unknown)
   Genes: RPE_RS14620

Genes: RPE_RS14755, RPE_RS13455, RPE_RS06855, RPE_RS06860, RPE_RS13470, RPE_RS14620